Glucosinolate biosynthesis in Pyrobaculum islandicum (strain DSM 4184 / JCM 9189)
Subsystem of Path2Models BMID000000141112, a genome-scale metabolic model of Pyrobaculum islandicum (strain DSM 4184 / JCM 9189). It holds 3 reactions.
The model assigns no subsystems; reactions are grouped by the KEGG pathway of their KEGG reaction, so a group may be only a fragment of its pathway. Arrows are two-way because the pipeline did not curate directions.

1. L-Leucine:2-oxoglutarate aminotransferase, EC 2.6.1.42, 2.6.1.6, 2.6.1.67
   4-methyl-2-oxopentanoate + L-glutamate <-> L-leucine zwitterion + 2-oxoglutarate  (intracellular)
   KEGG R01090

2. L-Valine:2-oxoglutarate aminotransferase, EC 2.6.1.42, 2.6.1.6
   3-methyl-2-oxobutanoate + L-glutamate <-> L-valine zwitterion + 2-oxoglutarate  (intracellular)
   KEGG R01214

3. L-Isoleucine:2-oxoglutarate aminotransferase, EC 2.6.1.42, 2.6.1.67
   2-oxoglutarate + L-isoleucine zwitterion <-> (S)-3-methyl-2-oxovalerate + L-glutamate  (intracellular)
   KEGG R02199